Organism: Homo sapiens
Category: Metabolic

Description
A triglyceride (TG, triacylglycerol, TAG, or triacylglyceride) is an ester derived from glycerol and three fatty acids. Triglycerides are the main constituents of body fat in humans and other animals, as well as vegetable fat. They are also present in the blood to enable the bidirectional transference of adipose fat and blood glucose from the liver, and are a major component of human skin oils. (Wikipedia) De novo biosynthesis of triglycerides is also known as the phosphatidic acid pathway, and it is mainly associated with the liver and adipose tissue. All membrane-localized enzymes are coloured dark green in the image. First, dihydroxyacetone phosphate (or glycerone phosphate) from glycolysis is used by the cytosolic enzyme glycerol-3-phosphate dehydrogenase [NAD(+)] to synthesize sn-glycerol 3-phosphate. Second, the mitochondrial outer membrane enzyme glycerol-3-phosphate acyltransferase esterifies an acyl-group to the sn-1 position of sn-glycerol 3-phosphate to form 1-acyl-sn-glycerol 3-phosphate (lysophosphatidic acid or LPA). The next three steps are localized to the endoplasmic reticulum membrane. The enzyme 1-acyl-sn-glycerol-3-phosphate acyltransferase converts LPA into phosphatidic acid (1,2-diacyl-sn-glycerol 3-phosphate) by esterifying an acyl-group to the sn-2 position of the glycerol backbone. Next, magnesium-dependent phosphatidate phosphatase catalyzes the conversion of phosphatidic acid into diacylglycerol. Last, the enzyme diacylglycerol O-acyltransferase synthesizes triacylglycerol from diacylglycerol and a fatty acyl-CoA.

Steps
1. NADH + Dihydroxyacetone phosphate + Hydrogen Ion => NAD + Glycerol 3-phosphate; catalyst: Glycerol-3-phosphate dehydrogenase [NAD(+)], cytoplasmic (GPD1)
2. alpha-Linolenoyl-CoA + Glycerol 3-phosphate => Coenzyme A + LPA(18:3(9Z,12Z,15Z)/0:0); catalyst: Glycerol-3-phosphate acyltransferase 1, mitochondrial (GPAM)
3. LPA(18:3(9Z,12Z,15Z)/0:0) + cis-Vaccenoyl-CoA => Coenzyme A + PA(18:3(9Z,12Z,15Z)/18:1(11Z)); catalyst: 1-acyl-sn-glycerol-3-phosphate acyltransferase alpha (AGPAT1)
4. Water + PA(18:3(9Z,12Z,15Z)/18:1(11Z)) => DG(18:3(9Z,12Z,15Z)/18:1(11Z)/0:0) + Phosphate; catalyst: Phosphatidate phosphatase LPIN1 (LPIN1)
5. DG(18:3(9Z,12Z,15Z)/18:1(11Z)/0:0) + Eicosatetraenoyl-CoA => Coenzyme A + TG(18:3(9Z,12Z,15Z)/18:1(11Z)/20:4(8Z,11Z,14Z,17Z)); catalyst: Diacylglycerol O-acyltransferase 1 (DGAT1)

Linked pathways
Glycolysis via Dihydroxyacetone phosphate

Proteins
Glycerol-3-phosphate acyltransferase 1, mitochondrial (GPAM, Q9HCL2); Glycerol-3-phosphate dehydrogenase [NAD(+)], cytoplasmic (GPD1, P21695); 1-acyl-sn-glycerol-3-phosphate acyltransferase alpha (AGPAT1, Q99943); Diacylglycerol O-acyltransferase 1 (DGAT1, O75907); Phosphatidate phosphatase LPIN1 (LPIN1, Q14693)

Metabolites
Coenzyme A; DG(18:3(9Z,12Z,15Z)/18:1(11Z)/0:0); Dihydroxyacetone phosphate; Eicosatetraenoyl-CoA; Glycerol 3-phosphate; Hydrogen Ion; LPA(18:3(9Z,12Z,15Z)/0:0); NAD; NADH; PA(18:3(9Z,12Z,15Z)/18:1(11Z)); Phosphate; TG(18:3(9Z,12Z,15Z)/18:1(11Z)/20:4(8Z,11Z,14Z,17Z)); Water; alpha-Linolenoyl-CoA; cis-Vaccenoyl-CoA

References
PMID 18238778, PMID 21873652, PMID 16214399, PMID 8944226, PMID 24549054, PMID 7772607, PMID 14702039, PMID 17974005

Pathway: De Novo Triacylglycerol Biosynthesis TG(18:3(9Z,12Z,15Z)/18:1(11Z)/20:4(8Z,11Z,14Z,17Z)) (SMP0025676, PW026551)